Inorganic Ion Transport and Metabolism in Escherichia coli str. K-12 substr. MG1655 (genome 511145.185)
Subsystem of BiGGr 511145_185, a genome-scale metabolic model of Escherichia coli str. K-12 substr. MG1655 (genome 511145.185). It holds 68 reactions and 69 genes.
The model file names no subsystems; reactions are grouped by the subsystem or pathway that their identifiers have in BiGG, VMH, KEGG or MetaCyc, so a group may be only a fragment of its pathway.

reaction | equation | compartment | EC | gene rule | PMID
sulfate transport via ABC system (periplasm) | ATP(4-) [cytosol] + H2O [cytosol] + sulfate [periplasm] → ADP(3-) [cytosol] + hydron [cytosol] + phosphate [cytosol] + sulfate [cytosol] | several | 3.6.3.25 | (HJCJAKPC_01113 and HJCJAKPC_01112 and HJCJAKPC_01114 and HJCJAKPC_01111) or (HJCJAKPC_02776 and HJCJAKPC_02775 and HJCJAKPC_02777) or (HJCJAKPC_01114 and HJCJAKPC_01113 and HJCJAKPC_01112 and HJCJAKPC_04038) | -
nitrite transport in via proton symport, reversible (periplasm) | hydron [periplasm] + nitrite [periplasm] ⇌ hydron [cytosol] + nitrite [cytosol] | several | - | HJCJAKPC_02320 or HJCJAKPC_00177 | -
chloride transport out via proton antiport (2:1) (periplasm) | 2 chloride [periplasm] + hydron [cytosol] → 2 chloride [cytosol] + hydron [periplasm] | several | - | HJCJAKPC_03392 | -
potassium transport in via proton symport (periplasm) | hydron [periplasm] + potassium(1+) [periplasm] → hydron [cytosol] + potassium(1+) [cytosol] | several | - | (HJCJAKPC_04109 and HJCJAKPC_02250 and HJCJAKPC_00256) or HJCJAKPC_02293 or (HJCJAKPC_02250 and HJCJAKPC_02176 and HJCJAKPC_00256) or HJCJAKPC_04207 | -
selenate glutathione reductase | 4 glutathionate(1-) + 2 hydron + selenite(2-) → selenodiglutathione(2-) + glutathione disulfide(2-) + 3 H2O | cytosol | - | - | -
selenate glutathione reductase II | selenodiglutathione(2-) + hydron + NADPH(4-) → glutathioselenol(1-) + glutathionate(1-) + NADP(3-) | cytosol | - | - | -
selenate glutathione reductase III | glutathioselenol(1-) + NADPH(4-) → glutathionate(1-) + NADP(3-) + selanide | cytosol | - | - | -
arsenate reductase | arsenate(3-) + 2 glutathionate(1-) → arsenite(3-) + glutathione disulfide(2-) + H2O | cytosol | 1.20.4.1 | HJCJAKPC_01038 | -
magnesium (Mg+2) transport in/out via proton antiport (periplasm) | 2 hydron [cytosol] + magnesium(2+) [periplasm] ⇌ 2 hydron [periplasm] + magnesium(2+) [cytosol] | several | - | - | -
aerobactin secretion (to periplasm) | aerobactinate(3-) [cytosol] + hydron [periplasm] → aerobactinate(3-) [periplasm] + hydron [cytosol] | several | - | - | -
enterochelin transport (secretion periplasm) | enterobactin [periplasm] + hydron [periplasm] → enterobactin [extracellular space] + hydron [cytosol] | several | - | HJCJAKPC_00506 | -
ferroxidase | 4 iron(2+) + 4 hydron + dioxygen → 4 iron(3+) + 2 H2O | periplasm | 1.16.3.1 | HJCJAKPC_03424 or HJCJAKPC_00209 | -
iron (III) transport via ABC system (periplasm to cytoplasm) | ATP(4-) [cytosol] + iron(3+) [periplasm] + H2O [cytosol] → ADP(3-) [cytosol] + iron(3+) [cytosol] + hydron [cytosol] + phosphate [cytosol] | several | 3.6.3.30 | - | -
cadmium (Cd+2) transport out via proton antiport (periplasm) | cadmium(2+) [cytosol] + hydron [periplasm] → cadmium(2+) [periplasm] + hydron [cytosol] | several | - | HJCJAKPC_04040 or HJCJAKPC_02788 | -
cadmium (+2) transport in via permease (no H+) | cadmium(2+) [periplasm] → cadmium(2+) [cytosol] | several | - | HJCJAKPC_00502 | -
Cadmium (Cd+2) ABC transporter (periplasm) | ATP(4-) [cytosol] + cadmium(2+) [cytosol] + H2O [cytosol] → ADP(3-) [cytosol] + cadmium(2+) [periplasm] + hydron [cytosol] + phosphate [cytosol] | several | 3.6.3.3, 3.6.3.46 | HJCJAKPC_00077 | -
iron (II) transport in via proton symport (periplasm) | iron(2+) [periplasm] + hydron [periplasm] → iron(2+) [cytosol] + hydron [cytosol] | several | - | HJCJAKPC_01146 | -
iron (Fe+2) transport out via proton antiport (periplasm) | iron(2+) [cytosol] + hydron [periplasm] → iron(2+) [periplasm] + hydron [cytosol] | several | - | HJCJAKPC_04040 | -
iron (II) transport via ABC system (periplasm) | ATP(4-) [cytosol] + iron(2+) [periplasm] + H2O [cytosol] → ADP(3-) [cytosol] + iron(2+) [cytosol] + hydron [cytosol] + phosphate [cytosol] | several | - | HJCJAKPC_00136 | -
iron (+2) transport in via permease (no H+) | iron(2+) [periplasm] → iron(2+) [cytosol] | several | - | HJCJAKPC_00502 | -
sodium proton antiporter (H:NA is 1.5) (periplasm) | 3 hydron [periplasm] + 2 sodium(1+) [cytosol] → 3 hydron [cytosol] + 2 sodium(1+) [periplasm] | several | - | HJCJAKPC_02359 | -
calcium / sodium antiporter (1:1) | calcium(2+) [cytosol] + sodium(1+) [periplasm] ⇌ calcium(2+) [periplasm] + sodium(1+) [cytosol] | several | - | HJCJAKPC_00350 | -
sodium proton antiporter (H:NA is 2) (periplasm) | 2 hydron [periplasm] + sodium(1+) [cytosol] → 2 hydron [cytosol] + sodium(1+) [periplasm] | several | - | HJCJAKPC_03524 | -
sodium transport out via proton antiport (cytoplasm to periplasm) | hydron [periplasm] + sodium(1+) [cytosol] → hydron [cytosol] + sodium(1+) [periplasm] | several | - | HJCJAKPC_02698 or HJCJAKPC_02328 | -
zinc (Zn+2) transport out via proton antiport (periplasm) | hydron [periplasm] + zinc(2+) [cytosol] → hydron [cytosol] + zinc(2+) [periplasm] | several | - | HJCJAKPC_04040 or HJCJAKPC_02788 | -
zinc (Zn+2) transport via ABC system (periplasm) | ATP(4-) [cytosol] + H2O [cytosol] + zinc(2+) [periplasm] → ADP(3-) [cytosol] + hydron [cytosol] + phosphate [cytosol] + zinc(2+) [cytosol] | several | 3.6.3.5 | HJCJAKPC_01674 and HJCJAKPC_01675 and HJCJAKPC_01676 | -
Zinc (Zn+2) ABC transporter, efflux (periplasm) | ATP(4-) [cytosol] + H2O [cytosol] + zinc(2+) [cytosol] → ADP(3-) [cytosol] + hydron [cytosol] + phosphate [cytosol] + zinc(2+) [periplasm] | several | 3.6.3.5 | HJCJAKPC_00077 | -
zinc transport in via permease (no H+) | zinc(2+) [periplasm] → zinc(2+) [cytosol] | several | - | HJCJAKPC_00502 | -
potassium transport out via proton antiport (periplasm) | hydron [periplasm] + potassium(1+) [cytosol] → hydron [cytosol] + potassium(1+) [periplasm] | several | - | HJCJAKPC_00194 or HJCJAKPC_03497 or HJCJAKPC_02328 or HJCJAKPC_02698 | -
Potassium ABC transporter (periplasm) | ATP(4-) [cytosol] + H2O [cytosol] + potassium(1+) [periplasm] → ADP(3-) [cytosol] + hydron [cytosol] + potassium(1+) [cytosol] + phosphate [cytosol] | several | 3.6.3.10, 3.6.3.12 | HJCJAKPC_02843 and HJCJAKPC_02844 and HJCJAKPC_02845 | -
mercury (Hg+2) transport out via proton antiport (periplasm) | hydron [periplasm] + mercury(2+) [cytosol] → hydron [cytosol] + mercury(2+) [periplasm] | several | - | HJCJAKPC_04040 | -
sulfate transport in via proton symport (periplasm to cytoplasm) | hydron [periplasm] + sulfate [periplasm] → hydron [cytosol] + sulfate [cytosol] | several | - | HJCJAKPC_01123 | -
Cuprous Oxidase (Cu+1) | 4 copper(1+) + 4 hydron + dioxygen → 4 copper(2+) + 2 H2O | periplasm | 1.16.3 | HJCJAKPC_03424 | -
copper transport in via permease (no H+) | copper(2+) [periplasm] → copper(2+) [cytosol] | several | - | HJCJAKPC_00502 | -
Copper (Cu+2) ABC transporter (periplasm) | ATP(4-) [cytosol] + copper(2+) [cytosol] + H2O [cytosol] → ADP(3-) [cytosol] + copper(2+) [periplasm] + hydron [cytosol] + phosphate [cytosol] | several | 3.6.3, 3.6.3.4 | HJCJAKPC_00077 | -
cobalt (Co+2) transport out via proton antiport (periplasm) | cobalt(2+) [cytosol] + hydron [periplasm] → cobalt(2+) [periplasm] + hydron [cytosol] | several | - | HJCJAKPC_02788 or HJCJAKPC_04040 | -
cobalt transport in via permease (no H+) | cobalt(2+) [periplasm] → cobalt(2+) [cytosol] | several | - | HJCJAKPC_00502 or HJCJAKPC_04140 | -
Cobalt (Co+2) ABC transporter (periplasm) | ATP(4-) [cytosol] + cobalt(2+) [cytosol] + H2O [cytosol] → ADP(3-) [cytosol] + cobalt(2+) [periplasm] + hydron [cytosol] + phosphate [cytosol] | several | - | HJCJAKPC_00077 | -
calcium (Ca+2) transport out via proton antiport (periplasm) | calcium(2+) [cytosol] + hydron [periplasm] → calcium(2+) [periplasm] + hydron [cytosol] | several | - | HJCJAKPC_02328 | -
nickle (Ni+2) transport out via proton antiport (periplasm) | hydron [periplasm] + nickel(2+) [cytosol] → hydron [cytosol] + nickel(2+) [periplasm] | several | - | HJCJAKPC_04040 or HJCJAKPC_02788 | -
nickel transport via ABC system (uptake, periplasm) | ATP(4-) [cytosol] + H2O [cytosol] + nickel(2+) [periplasm] → ADP(3-) [cytosol] + hydron [cytosol] + nickel(2+) [cytosol] + phosphate [cytosol] | several | 3.6.3.24 | (HJCJAKPC_00066 and HJCJAKPC_00070 and HJCJAKPC_00067 and HJCJAKPC_00069 and HJCJAKPC_00068) or HJCJAKPC_03706 | -
Nickle (Ni+2) ABC transporter (periplasm) | ATP(4-) [cytosol] + H2O [cytosol] + nickel(2+) [cytosol] → ADP(3-) [cytosol] + hydron [cytosol] + nickel(2+) [periplasm] + phosphate [cytosol] | several | 3.6.3.24 | HJCJAKPC_00077 | -
nickel (+2) transport in via permease (no H+) | nickel(2+) [periplasm] → nickel(2+) [cytosol] | several | - | HJCJAKPC_04140 | -
manganese (Mn+2) transport out via proton antiport (periplasm) | hydron [periplasm] + manganese(2+) [cytosol] → hydron [cytosol] + manganese(2+) [periplasm] | several | - | HJCJAKPC_04040 or HJCJAKPC_02788 | -
manganese transport in via permease (no H+) | manganese(2+) [periplasm] → manganese(2+) [cytosol] | several | - | HJCJAKPC_00502 | -
phosphate reversible transport via symport (periplasm) | hydron [periplasm] + phosphate [periplasm] → hydron [cytosol] + phosphate [cytosol] | several | - | HJCJAKPC_00052 or HJCJAKPC_00551 | -
nitrate transport in via nitrite antiport (periplasm) | nitrite [cytosol] + nitrate [periplasm] → nitrite [periplasm] + nitrate [cytosol] | several | - | HJCJAKPC_02320 or HJCJAKPC_02072 | -
Enterochelin Esterase | enterobactin + 3 H2O → 3 N-(2,3-dihydroxybenzoyl)-L-serinate + 3 hydron | cytosol | 3.1.1 | HJCJAKPC_02955 | -
Copper (Cu +1) ABC transporter (periplasm) | ATP(4-) [cytosol] + copper(1+) [cytosol] + H2O [cytosol] → ADP(3-) [cytosol] + copper(1+) [periplasm] + hydron [cytosol] + phosphate [cytosol] | several | 3.6.3.54 | HJCJAKPC_03057 | -
Mercury (Hg+2) ABC transporter (periplasm) | ATP(4-) [cytosol] + H2O [cytosol] + mercury(2+) [cytosol] → ADP(3-) [cytosol] + hydron [cytosol] + mercury(2+) [periplasm] + phosphate [cytosol] | several | - | HJCJAKPC_00077 | -
silver transport out via proton antiport | silver(1+) [cytosol] + hydron [extracellular space] → silver(1+) [extracellular space] + hydron [cytosol] | several | - | HJCJAKPC_02970 and HJCJAKPC_02968 and HJCJAKPC_02969 and HJCJAKPC_02967 | -
ammonia reversible transport (periplasm) | ammonium [periplasm] ⇌ ammonium [cytosol] | several | - | HJCJAKPC_03089 | -
phosphate transport via ABC system (uptake, periplasm) | ATP(4-) [cytosol] + H2O [cytosol] + phosphate [periplasm] → ADP(3-) [cytosol] + hydron [cytosol] + 2 phosphate [cytosol] | several | 3.6.3.27 | HJCJAKPC_04229 and HJCJAKPC_04227 and HJCJAKPC_04226 and HJCJAKPC_04228 | -
tungstate transport via ABC system (periplasm) | ATP(4-) [cytosol] + H2O [cytosol] + tungstate [periplasm] → ADP(3-) [cytosol] + hydron [cytosol] + phosphate [cytosol] + tungstate [cytosol] | several | 3.6.3.55 | HJCJAKPC_02776 and HJCJAKPC_02775 and HJCJAKPC_02777 | -
molybdate transport via ABC system (periplasm) | ATP(4-) [cytosol] + H2O [cytosol] + molybdate [periplasm] → ADP(3-) [cytosol] + hydron [cytosol] + molybdate [cytosol] + phosphate [cytosol] | several | 3.6.3.29 | (HJCJAKPC_02776 and HJCJAKPC_02775 and HJCJAKPC_02777) or (HJCJAKPC_01114 and HJCJAKPC_01113 and HJCJAKPC_01112 and HJCJAKPC_04038) or (HJCJAKPC_01111 and HJCJAKPC_01114 and HJCJAKPC_01113 and HJCJAKPC_01112) | -
Magnesium (Mg+2) ABC transporter (ubtake, periplasm) | ATP(4-) [cytosol] + H2O [cytosol] + magnesium(2+) [periplasm] → ADP(3-) [cytosol] + hydron [cytosol] + magnesium(2+) [cytosol] + phosphate [cytosol] | several | 3.6.3.2 | HJCJAKPC_03706 | -
magnesium (+2) transport in via diffusion | magnesium(2+) [periplasm] → magnesium(2+) [cytosol] | several | - | HJCJAKPC_04140 | -
selenatenate transport via ABC system (periplasm) | ATP(4-) [cytosol] + H2O [cytosol] + selenate [periplasm] → ADP(3-) [cytosol] + hydron [cytosol] + phosphate [cytosol] + selenate [cytosol] | several | - | (HJCJAKPC_01113 and HJCJAKPC_01114 and HJCJAKPC_01111 and HJCJAKPC_01112) or (HJCJAKPC_01113 and HJCJAKPC_01114 and HJCJAKPC_04038 and HJCJAKPC_01112) | -
selenate reductase | menaquinol-8 + selenate → H2O + menaquinone-8 + selenite(2-) | cytosol | - | HJCJAKPC_01952 and HJCJAKPC_01951 and HJCJAKPC_01953 and HJCJAKPC_01954 | -
chloride ion transport in via diffusion (periplasm) | chloride [periplasm] → chloride [cytosol] | several | - | HJCJAKPC_01949 | -
phosphate export via facillated diffusion (periplasm) | phosphate [cytosol] → phosphate [periplasm] | several | - | HJCJAKPC_03935 | -
aminoalkylphosphonate N-acetyltransferase | acetyl-CoA(4-) + (aminomethyl)phosphonate(1-) → (acetamidomethyl)phosphonate(1-) + coenzyme A(4-) | cytosol | - | HJCJAKPC_03856 | -
selenite ABC transporter (periplasm) | ATP(4-) [cytosol] + H2O [cytosol] + selenite(2-) [periplasm] → ADP(3-) [cytosol] + hydron [cytosol] + phosphate [cytosol] + selenite(2-) [cytosol] | several | - | (HJCJAKPC_01113 and HJCJAKPC_01114 and HJCJAKPC_01111 and HJCJAKPC_01112) or (HJCJAKPC_01113 and HJCJAKPC_01114 and HJCJAKPC_04038 and HJCJAKPC_01112) | -
o2 transport via diffusion (periplasm) | dioxygen [periplasm] ⇌ dioxygen [cytosol] | several | - | none (spontaneous) | -
Hydrogen sulfide oxidation | hydrogen sulfide + 2 dioxygen → 2 hydron + sulfate | cytosol | - | - | -
NO transport (diffusion) | nitric oxide [periplasm] ⇌ nitric oxide [cytosol] | several | - | none (spontaneous) | -
nitrious oxide transport (diffusion) | dinitrogen oxide [periplasm] ⇌ dinitrogen oxide [cytosol] | several | - | none (spontaneous) | -
SO2 transport via diffusion (periplasm) | sulfur dioxide [periplasm] ⇌ sulfur dioxide [cytosol] | several | - | none (spontaneous) | -

Genes: HJCJAKPC_01113, HJCJAKPC_01112, HJCJAKPC_01114, HJCJAKPC_01111, HJCJAKPC_02776, HJCJAKPC_02775, HJCJAKPC_02777, HJCJAKPC_04038, HJCJAKPC_04109, HJCJAKPC_02250, HJCJAKPC_00256, HJCJAKPC_02293, HJCJAKPC_02176, HJCJAKPC_04207, HJCJAKPC_00136, HJCJAKPC_02955, HJCJAKPC_00506, HJCJAKPC_03057, HJCJAKPC_00077, HJCJAKPC_03424, HJCJAKPC_00209, HJCJAKPC_02970, HJCJAKPC_02968, HJCJAKPC_02969, HJCJAKPC_02967, HJCJAKPC_04040, HJCJAKPC_02788, HJCJAKPC_01674, HJCJAKPC_01675, HJCJAKPC_01676, HJCJAKPC_01146, HJCJAKPC_02843, HJCJAKPC_02844, HJCJAKPC_02845, HJCJAKPC_02359, HJCJAKPC_03524, HJCJAKPC_03089, HJCJAKPC_02320, HJCJAKPC_00177, HJCJAKPC_02072, HJCJAKPC_04229, HJCJAKPC_04227, HJCJAKPC_04226, HJCJAKPC_04228, HJCJAKPC_00066, HJCJAKPC_00070, HJCJAKPC_00067, HJCJAKPC_00069, HJCJAKPC_00068, HJCJAKPC_03706, HJCJAKPC_01038, HJCJAKPC_00194, HJCJAKPC_03497, HJCJAKPC_02328, HJCJAKPC_02698, HJCJAKPC_01123, HJCJAKPC_00502, HJCJAKPC_04140, HJCJAKPC_00350, HJCJAKPC_03392, HJCJAKPC_01952, HJCJAKPC_01951, HJCJAKPC_01953, HJCJAKPC_01954, HJCJAKPC_00052, HJCJAKPC_00551, HJCJAKPC_01949, HJCJAKPC_03935, HJCJAKPC_03856